Pathway: Biosynthesis of secondary metabolites - Cygnus atratus (black swan) (part 2 of 3)
KEGG pathway cata01110
Organism: Cygnus atratus (black swan) (Eukaryotes > Animals > Birds > Anseriformes)
The steps and any description are KEGG's general ones. This genome's genes are matched to them by orthology.

Further reactions:
- Pyruvate <=> Phosphoenolpyruvate. ATP + Pyruvate <=> ADP + Phosphoenolpyruvate (R00200, EC 2.7.1.40). Catalysed by pyruvate kinase: PKM (118258101).
- Pyruvate <=> Acetyl-CoA. Pyruvate + CoA + NAD+ <=> Acetyl-CoA + CO2 + NADH + H+ (R00209, EC 1.2.1.104). Catalysed by pyruvate dehydrogenase E1 component subunit alpha: PDHA1 (118245700); pyruvate dehydrogenase E1 component subunit beta: PDHB (118248177); dihydrolipoyl dehydrogenase: DLD; pyruvate dehydrogenase E2 component (dihydrolipoyllysine-residue acetyltransferase): DLAT (118252391).
- Oxaloacetate <=> Phosphoenolpyruvate. GTP + Oxaloacetate <=> GDP + Phosphoenolpyruvate + CO2 (R00431, EC 4.1.1.32). Catalysed by phosphoenolpyruvate carboxykinase (GTP): PCK1 (118248825).
- Oxaloacetate <=> Phosphoenolpyruvate. ITP + Oxaloacetate <=> IDP + Phosphoenolpyruvate + CO2 (R00726, EC 4.1.1.32). Catalysed by phosphoenolpyruvate carboxykinase (GTP): PCK1.
- Sinapyl alcohol <=> Syringyl lignin (R03919, EC 1.11.1.7). Catalysed by peroxiredoxin 6: PRDX6 (118243601).
- 3,4-Dihydroxy-L-phenylalanine <=> Dopamine. 3,4-Dihydroxy-L-phenylalanine <=> Dopamine + CO2 (R02080, EC 4.1.1.28). Catalysed by aromatic-L-amino-acid/L-tryptophan decarboxylase: DDC.
- Dopamine <=> 3,4-Dihydroxyphenylacetaldehyde. Dopamine + H2O + Oxygen <=> 3,4-Dihydroxyphenylacetaldehyde + Ammonia + Hydrogen peroxide (R04300, EC 1.4.3.21, 1.4.3.4). Catalysed by monoamine oxidase: 118245697, MAOB (118245758); primary-amine oxidase: 118259104, 118259142.
- L-Tyrosine <=> 3-(4-Hydroxyphenyl)pyruvate. L-Tyrosine + H2O + Oxygen <=> 3-(4-Hydroxyphenyl)pyruvate + Ammonia + Hydrogen peroxide (R00729, EC 1.4.3.2). Catalysed by L-amino-acid oxidase: IL4I1 (118260272).
- L-Tyrosine <=> 3,4-Dihydroxy-L-phenylalanine. L-Tyrosine + Oxygen <=> 3,4-Dihydroxy-L-phenylalanine + H2O (R00731, EC 1.14.18.1). Catalysed by tyrosinase: TYR (118245940).
- L-Tyrosine <=> 3-(4-Hydroxyphenyl)pyruvate. L-Tyrosine + 2-Oxoglutarate <=> 3-(4-Hydroxyphenyl)pyruvate + L-Glutamate (R00734, EC 2.6.1.1, 2.6.1.5). Catalysed by tyrosine aminotransferase: TAT; aspartate aminotransferase, cytoplasmic: GOT1; aspartate aminotransferase, mitochondrial: GOT2.
- L-Tyrosine <=> Tyramine. L-Tyrosine <=> Tyramine + CO2 (R00736, EC 4.1.1.28). Catalysed by aromatic-L-amino-acid/L-tryptophan decarboxylase: DDC.
- Tyramine <=> Dopamine. Tyramine + Oxygen + NADH + H+ <=> Dopamine + NAD+ + H2O (R02383, EC 1.14.18.1). Catalysed by tyrosinase: TYR.
- L-Tyrosine <=> 3,4-Dihydroxy-L-phenylalanine. L-Tyrosine + Tetrahydrobiopterin + Oxygen <=> 3,4-Dihydroxy-L-phenylalanine + 4a-Hydroxytetrahydrobiopterin (R07212, EC 1.14.16.2). Catalysed by tyrosine 3-monooxygenase: TH (118244591), 118254192.
- Coniferyl alcohol <=> Guaiacyl lignin (R02596, EC 1.11.1.7). Catalysed by peroxiredoxin 6: PRDX6.
- 4-Coumaryl alcohol <=> p-Hydroxyphenyl lignin (R04007, EC 1.11.1.7). Catalysed by peroxiredoxin 6: PRDX6.
- Dimethylallyl diphosphate <=> tRNA containing 6-isopentenyladenosine. Dimethylallyl diphosphate + tRNA adenine <=> Diphosphate + tRNA containing 6-isopentenyladenosine (R01122, EC 2.5.1.75). Catalysed by tRNA dimethylallyltransferase: TRIT1 (118255636).
- Menaquinone <=> Menaquinol. Menaquinone + H+ + NADH <=> Menaquinol + NAD+ (R02964, EC 1.6.5.2). Catalysed by NAD(P)H dehydrogenase (quinone): NQO1 (118257832).
- Menaquinol <=> 2,3-Epoxymenaquinone. 2,3-Epoxymenaquinone + Gla protein + H2O <=> Menaquinol + Gla protein precursor + CO2 + Oxygen (R09991, EC 4.1.1.90). Catalysed by vitamin K-dependent gamma-carboxylase: GGCX (118259321).
- Menaquinone <=> 2,3-Epoxymenaquinone. 2,3-Epoxymenaquinone + Dithiothreitol <=> Menaquinone + Oxidized dithiothreitol + H2O (R09992, EC 1.17.4.4). Catalysed by vitamin-K-epoxide reductase (warfarin-sensitive): VKORC1L1 (118254206).
- Phylloquinol <=> Phylloquinone. Phylloquinone + NADH + H+ <=> Phylloquinol + NAD+ (R03816, EC 1.6.5.2). Catalysed by NAD(P)H dehydrogenase (quinone): NQO1.
- Phylloquinone <=> Vitamin K1 epoxide. Phylloquinone + Oxidized dithiothreitol + H2O <=> Vitamin K1 epoxide + Dithiothreitol (R03511, EC 1.17.4.4). Catalysed by vitamin-K-epoxide reductase (warfarin-sensitive): VKORC1L1.
- Phylloquinol <=> Vitamin K1 epoxide. Gla protein + Vitamin K1 epoxide + H2O <=> Gla protein precursor + Phylloquinol + CO2 + Oxygen (R05144, EC 4.1.1.90). Catalysed by vitamin K-dependent gamma-carboxylase: GGCX.
- L-Histidine <=> Histamine. L-Histidine <=> Histamine + CO2 (R01167, EC 4.1.1.22). Catalysed by histidine decarboxylase: HDC (118252011).
- 2-Oxoglutarate <=> Succinyl-CoA. 2-Oxoglutarate + CoA + NAD+ <=> Succinyl-CoA + CO2 + NADH + H+ (R08549, EC 1.2.1.105). Catalysed by 2-oxoglutarate dehydrogenase E1 component: OGDHL (118243834), OGDH (118261253); dihydrolipoyl dehydrogenase: DLD; 2-oxoglutarate dehydrogenase E2 component (dihydrolipoamide succinyltransferase): DLST (118244651).
- L-Glutamate <=> L-Glutamyl 5-phosphate. ATP + L-Glutamate <=> ADP + L-Glutamyl 5-phosphate (R00239, EC 2.7.2.11). Catalysed by delta-1-pyrroline-5-carboxylate synthetase: ALDH18A1 (118248722).
- Uroporphyrinogen I <=> Coproporphyrinogen I. Uroporphyrinogen I <=> Coproporphyrinogen I + 4 CO2 (R04972, EC 4.1.1.37). Catalysed by uroporphyrinogen decarboxylase: UROD.
- Coproporphyrinogen III <=> Coproporphyrin III. Coproporphyrinogen III + 3 Oxygen <=> Coproporphyrin III + 3 Hydrogen peroxide (R04178, EC 1.3.3.15). Catalysed by protoporphyrinogen/coproporphyrinogen III oxidase: PPOX.
- Heme <=> Biliverdin. Heme + 3 [Reduced NADPH---hemoprotein reductase] + 3 Oxygen <=> Biliverdin + CO + Fe2+ + 3 [Oxidized NADPH---hemoprotein reductase] + 3 H2O (R00311, EC 1.14.14.18). Catalysed by heme oxygenase 1: HMOX1 (118250654); heme oxygenase 2: HMOX2 (118249295).
- Heme <=> Heme O. Heme + H2O + trans,trans-Farnesyl diphosphate <=> Heme O + Diphosphate (R07411, EC 2.5.1.141). Catalysed by heme o synthase: 118255613.
- Heme O <=> Heme A. Heme O + H2O + 2 Acceptor <=> Heme A + 2 Reduced acceptor (R07412, EC 1.17.99.9). Catalysed by heme a synthase: COX15 (118247190).
- 3-Phospho-D-glycerate <=> 3-Phospho-D-glyceroyl phosphate. ATP + 3-Phospho-D-glycerate <=> ADP + 3-Phospho-D-glyceroyl phosphate (R01512, EC 2.7.2.3). Catalysed by phosphoglycerate kinase: PGK1 (118245297).
- 3-Phospho-D-glycerate <=> 3-Phosphonooxypyruvate. 3-Phospho-D-glycerate + NAD+ <=> 3-Phosphonooxypyruvate + NADH + H+ (R01513, EC 1.1.1.95). Catalysed by D-3-phosphoglycerate dehydrogenase / 2-oxoglutarate reductase: PHGDH (118243753).
- L-Serine <=> Pyruvate. L-Serine <=> Pyruvate + Ammonia (R00220, EC 4.3.1.17, 4.3.1.19). Catalysed by threonine dehydratase: 118246709; L-serine/L-threonine ammonia-lyase: SDSL (118252934).
- L-Serine <=> O-Phospho-L-serine. O-Phospho-L-serine + H2O <=> L-Serine + Orthophosphate (R00582, EC 3.1.3.3). Catalysed by phosphoserine phosphatase: PSPH (118254202).
- O-Phospho-L-serine <=> 3-Phosphonooxypyruvate. O-Phospho-L-serine + 2-Oxoglutarate <=> 3-Phosphonooxypyruvate + L-Glutamate (R04173, EC 2.6.1.52). Catalysed by phosphoserine aminotransferase: PSAT1 (118253774).
- L-Serine <=> L-Cysteine. L-Serine + Hydrogen sulfide <=> L-Cysteine + H2O (R00891, EC 4.2.1.22). Catalysed by cystathionine beta-synthase: 118247571, 118247636.
- L-Serine <=> L-Cystathionine. L-Serine + L-Homocysteine <=> L-Cystathionine + H2O (R01290, EC 4.2.1.22). Catalysed by cystathionine beta-synthase: 118247571, 118247636.
- L-Cystathionine <=> L-Cysteine. L-Cystathionine + H2O <=> L-Cysteine + Ammonia + 2-Oxobutanoate (R01001, EC 4.4.1.1). Catalysed by cystathionine gamma-lyase: CTH (118256974).
- L-Cystathionine <=> L-Homocysteine. L-Cystathionine + H2O <=> L-Homocysteine + Ammonia + Pyruvate (R01286, EC 4.4.1.13). Catalysed by kynurenine---oxoglutarate transaminase / cysteine-S-conjugate beta-lyase / glutamine---phenylpyruvate transaminase: KYAT3 (118243318), KYAT1 (118252131).
- L-Homocysteine <=> L-Methionine. 5-Methyltetrahydrofolate + L-Homocysteine <=> Tetrahydrofolate + L-Methionine (R00946, EC 2.1.1.13). Catalysed by 5-methyltetrahydrofolate--homocysteine methyltransferase: MTR (118254428).
- 2-Oxo-5-methylthiopentanoic acid <=> Homomethionine. 2-Oxo-5-methylthiopentanoic acid + L-Amino acid <=> Homomethionine + 2-Oxo acid (R08622, EC 2.6.1.-). Catalysed by branched-chain amino acid aminotransferase: BCAT1.
- L-Homocysteine <=> L-Methionine. Betaine + L-Homocysteine <=> N,N-Dimethylglycine + L-Methionine (R02821, EC 2.1.1.5). Catalysed by betaine-homocysteine S-methyltransferase: 118251473.
- D-Glycerate <=> 2-Phospho-D-glycerate. D-Glycerate + ATP <=> 2-Phospho-D-glycerate + ADP (R08572, EC 2.7.1.165). Catalysed by glycerate 2-kinase: GLYCTK (118248126).
- 2-Phospho-D-glycerate <=> Phosphoenolpyruvate. 2-Phospho-D-glycerate <=> Phosphoenolpyruvate + H2O (R00658, EC 4.2.1.11). Catalysed by enolase 1/2/3: ENO2 (118247620), ENO1 (118253251); enolase 4: ENO4 (118248518).
- 2-Phospho-D-glycerate <=> 3-Phospho-D-glycerate (R01518, EC 5.4.2.11). Catalysed by 2,3-bisphosphoglycerate-dependent phosphoglycerate mutase: PGAM1 (118247145); bisphosphoglycerate/phosphoglycerate mutase: BPGM (118250121).
- Ammonia <=> L-Glutamine. L-Glutamine + H2O <=> L-Glutamate + Ammonia (R00256, EC 3.5.1.2, 6.3.5.5). Catalysed by glutaminase: GLS (118261569); carbamoyl-phosphate synthase / aspartate carbamoyltransferase / dihydroorotase: CAD.
- L-Proline <=> (S)-1-Pyrroline-5-carboxylate. L-Proline + NAD+ <=> (S)-1-Pyrroline-5-carboxylate + NADH + H+ (R01248, EC 1.5.1.2). Catalysed by pyrroline-5-carboxylate reductase: PYCR3 (118257916), PYCR1 (118259240).
- L-Proline <=> (S)-1-Pyrroline-5-carboxylate. L-Proline + NADP+ <=> (S)-1-Pyrroline-5-carboxylate + NADPH + H+ (R01251, EC 1.5.1.2). Catalysed by pyrroline-5-carboxylate reductase: PYCR3, PYCR1.
- L-Proline <=> (S)-1-Pyrroline-5-carboxylate. L-Proline + Quinone <=> (S)-1-Pyrroline-5-carboxylate + Hydroquinone (R01253, EC 1.5.5.2). Catalysed by proline dehydrogenase: PRODH (118259602).
- ATP + Glycerol <=> ADP + sn-Glycerol 3-phosphate (R00847, EC 2.7.1.30). Catalysed by glycerol kinase: GK (118245713).
- ATP + Glycerone <=> ADP + Glycerone phosphate (R01011, EC 2.7.1.29). Catalysed by triose/dihydroxyacetone kinase / FAD-AMP lyase (cyclizing): TKFC (118244690).
- ADP <=> ATP. ATP + H2O <=> ADP + Orthophosphate (R00086, EC 3.6.1.15, 3.6.1.5, 3.6.1.-). Catalysed by adenosinetriphosphatase: ENTPD2 (118260729); apyrase: ENTPD1 (118244425), ENTPD3 (118249693), 118257064, 118257103, ENTPD8 (118257107); nucleoside-triphosphatase: NTPCR (118254832).
- ATP + 1-Acylglycerol <=> ADP + 1-Acyl-sn-glycerol 3-phosphate (R02757, EC 2.7.1.94). Catalysed by acylglycerol kinase: AGK (118259209).
- Links 1-Acylglycerol and Glycerol. 1-Acylglycerol + H2O <=> Glycerol + Fatty acid (R01351, EC 3.1.1.23). Catalysed by acylglycerol lipase: MGLL (118248025).
- Links Glycerol and D-Glyceraldehyde. Glycerol + NAD+ <=> D-Glyceraldehyde + NADH + H+ (R01036, EC 1.1.1.21). Catalysed by aldehyde reductase: 118250051, 118250069, 118250084, 118250123.
- Links D-Glyceraldehyde and D-Glycerate. D-Glyceraldehyde + NAD+ + H2O <=> D-Glycerate + NADH + H+ (R01752, EC 1.2.1.3). Catalysed by aldehyde dehydrogenase (NAD+): 118255013, 118255053, 118255135, ALDH2; aldehyde dehydrogenase family 9 member A1: ALDH9A1; aldehyde dehydrogenase family 7 member A1: ALDH7A1.
- Links Glycerol and Triacylglycerol. Glycerol + Fatty acid <=> Triacylglycerol (R01350, EC 3.1.1.34). Catalysed by lipoprotein lipase: LPL (118256880).
- Links Triacylglycerol and 1,2-Diacyl-sn-glycerol. Triacylglycerol + H2O <=> 1,2-Diacyl-sn-glycerol + Fatty acid (R02250, EC 3.1.1.3). Catalysed by bile salt-stimulated lipase: 118252091; pancreatic triacylglycerol lipase: 118248632; pancreatic lipase-related protein 3: 118248521, 118248636; patatin-like phospholipase domain-containing protein 2: 118250153, PNPLA2 (118250784); hepatic triacylglycerol lipase: LIPC (118251631); endothelial lipase: LIPG (118254559).
- 1,2-Diacyl-sn-glycerol <=> Phosphatidate. Phosphatidate + H2O <=> 1,2-Diacyl-sn-glycerol + Orthophosphate (R02239, EC 3.1.3.4). Catalysed by phospholipid phosphatase: PLPP3 (118243628), PLPP1 (118251523), PLPP2 (118260032); phosphatidate phosphatase LPIN: LPIN3 (118248964), LPIN1 (118255939), LPIN2 (118256821); diacylglycerol diphosphate phosphatase / phosphatidate phosphatase: PLPP4 (118248679), PLPP5 (118256083).
- Phosphatidylserine <=> Phosphatidylethanolamine. Phosphatidylserine <=> Phosphatidylethanolamine + CO2 (R02055, EC 4.1.1.65). Catalysed by phosphatidylserine decarboxylase: PISD (118252933).
- Phosphatidylethanolamine <=> Phosphatidate. Phosphatidylethanolamine + H2O <=> Ethanolamine + Phosphatidate (R02051, EC 3.1.4.4). Catalysed by phospholipase D1/2: PLD1 (118253192); phospholipase D3/4: PLD4 (118250261), PLD3 (118261255).
- Phosphatidate <=> CDP-diacylglycerol. CTP + Phosphatidate <=> Diphosphate + CDP-diacylglycerol (R01799, EC 2.7.7.41). Catalysed by phosphatidate cytidylyltransferase: CDS1 (118244470), CDS2 (118259355).
- Phosphatidylcholine <=> Phosphatidate. Phosphatidylcholine + H2O <=> Phosphatidate + Choline (R01310, EC 3.1.4.4). Catalysed by phospholipase D1/2: PLD1; phospholipase D3/4: PLD4, PLD3.
- Phosphatidate <=> 1-Acyl-sn-glycerol 3-phosphate. Phosphatidate + CoA <=> 1-Acyl-sn-glycerol 3-phosphate + Acyl-CoA (R02241, EC 2.3.1.51). Catalysed by lysophosphatidate acyltransferase: AGPAT2 (118252233), 118254154, 118258295; lysocardiolipin and lysophospholipid acyltransferase: LCLAT1 (118256621); lysophospholipid acyltransferase 1/2: MBOAT2 (118246128), MBOAT1 (118249579); lysophosphatidic acid acyltransferase / lysophosphatidylinositol acyltransferase: AGPAT4 (118243844), AGPAT3 (118247759); lysophosphatidiate acyltransferase: AGPAT5 (118246214).
- 1,2-Diacyl-sn-glycerol <=> Phosphatidate. ATP + 1,2-Diacyl-sn-glycerol <=> ADP + Phosphatidate (R02240, EC 2.7.1.107). Catalysed by diacylglycerol kinase (ATP): DGKZ (118244628), DGKK (118245582), DGKD (118246915), 118247029, DGKH (118251359), DGKE (118253933), DGKB (118255885), DGKQ (118256235), DGKI (118259203), DGKA (118261011).
- Links Triacylglycerol and 1,2-Diacyl-sn-glycerol. Triacylglycerol + CoA <=> 1,2-Diacyl-sn-glycerol + Acyl-CoA (R02251, EC 2.3.1.20). Catalysed by diacylglycerol O-acyltransferase 1: DGAT1 (118260133); diacylglycerol O-acyltransferase 2: 118245361, DGAT2 (118254821).
- Phosphatidylcholine <=> (9Z,12Z,15Z)-Octadecatrienoic acid. Phosphatidylcholine + H2O <=> 1-Acyl-sn-glycero-3-phosphocholine + (9Z,12Z,15Z)-Octadecatrienoic acid (R07859, EC 3.1.1.4). Catalysed by secretory phospholipase A2: PLA2G12B (118244111), 118245030, PLA2G10 (118249162), PLA2G1B (118252841), 118253320, 118253321, 118253370, PLA2G12A (118254471), PLA2G3 (118259614); phospholipase B1, membrane-associated: PLB1 (118254025); cytosolic phospholipase A2: PLA2G4A (118243262), PLA2G4F (118244227), 118244261, 118244481, 118244496, 118244543, 118244781, 118244782, PLA2G4B (118244827); calcium-independent phospholipase A2: PLA2G6 (118250664).
- Phosphatidylethanolamine <=> 1,2-Diacyl-sn-glycerol. Phosphatidylethanolamine + H2O <=> 1,2-Diacyl-sn-glycerol + Ethanolamine phosphate (R02052, EC 3.1.4.62). Catalysed by sphingomyelin synthase / ceramide phosphoethanolamine synthase / phosphatidylethanolamine phospholipase C: SGMS2 (118247268), SGMS1 (118257373); ceramide phosphoethanolamine synthase / phosphatidylethanolamine phospholipase C: SAMD8 (118243363).
- Phosphatidylethanolamine <=> Phosphatidyl-N-methylethanolamine. S-Adenosyl-L-methionine + Phosphatidylethanolamine <=> S-Adenosyl-L-homocysteine + Phosphatidyl-N-methylethanolamine (R02056, EC 2.1.1.17). Catalysed by phosphatidylethanolamine/phosphatidyl-N-methylethanolamine N-methyltransferase: PEMT (118256398).
- Phosphatidyl-N-methylethanolamine <=> Phosphatidyl-N-dimethylethanolamine. S-Adenosyl-L-methionine + Phosphatidyl-N-methylethanolamine <=> S-Adenosyl-L-homocysteine + Phosphatidyl-N-dimethylethanolamine (R03424, EC 2.1.1.71). Catalysed by phosphatidylethanolamine/phosphatidyl-N-methylethanolamine N-methyltransferase: PEMT.
- Phosphatidyl-N-dimethylethanolamine <=> Phosphatidylcholine. S-Adenosyl-L-methionine + Phosphatidyl-N-dimethylethanolamine <=> S-Adenosyl-L-homocysteine + Phosphatidylcholine (R01320, EC 2.1.1.71). Catalysed by phosphatidylethanolamine/phosphatidyl-N-methylethanolamine N-methyltransferase: PEMT.
- Phosphatidylethanolamine <=> 1,2-Diacyl-sn-glycerol. CDP-ethanolamine + 1,2-Diacyl-sn-glycerol <=> CMP + Phosphatidylethanolamine (R02057, EC 2.7.8.1). Catalysed by ethanolaminephosphotransferase: 118251244, SELENOI (118259051); choline/ethanolamine phosphotransferase: CEPT1 (118259521).
- Phosphatidylserine <=> Phosphatidylethanolamine. Phosphatidylethanolamine + L-Serine <=> Phosphatidylserine + Ethanolamine (R07376, EC 2.7.8.29). Catalysed by phosphatidylserine synthase 2: PTDSS2 (118244635).
- ADP <=> ATP. ATP + NDP <=> ADP + Nucleoside triphosphate (R00331, EC 2.7.4.6). Catalysed by nucleoside-diphosphate kinase: NME7 (118244922), 118249335, NME3 (118249336), 118253915, 118253916, NME6 (118259635).
- L-Ornithine <=> L-Glutamate 5-semialdehyde. L-Ornithine + 2-Oxoglutarate <=> L-Glutamate 5-semialdehyde + L-Glutamate (R00667, EC 2.6.1.13). Catalysed by ornithine--oxo-acid transaminase: OAT (118248581).
- L-Glutamate 5-semialdehyde <=> L-Glutamyl 5-phosphate. L-Glutamate 5-semialdehyde + Orthophosphate + NADP+ <=> L-Glutamyl 5-phosphate + NADPH + H+ (R03313, EC 1.2.1.41). Catalysed by delta-1-pyrroline-5-carboxylate synthetase: ALDH18A1.
- L-Ornithine <=> Putrescine. L-Ornithine <=> Putrescine + CO2 (R00670, EC 4.1.1.17). Catalysed by ornithine decarboxylase: ODC1 (118246144).
- N-Methylputrescine <=> 1-Methylpyrrolinium. N-Methylputrescine + Oxygen + H+ <=> 1-Methylpyrrolinium + Hydrogen peroxide + Ammonia (R04027, EC 1.4.3.21). Catalysed by primary-amine oxidase: 118259104, 118259142.
- S-Adenosylmethioninamine + Putrescine <=> Spermidine. S-Adenosylmethioninamine + Putrescine <=> 5'-Methylthioadenosine + Spermidine (R01920, EC 2.5.1.16). Catalysed by spermidine synthase: SRM (118253305).
- sn-Glycerol 3-phosphate <=> Glycerone phosphate. sn-Glycerol 3-phosphate + NAD+ <=> Glycerone phosphate + NADH + H+ (R00842, EC 1.1.1.8). Catalysed by glycerol-3-phosphate dehydrogenase (NAD+): GPD1L (118249674), GPD1 (118260239), 118261407.
- sn-Glycerol 3-phosphate <=> Glycerone phosphate. sn-Glycerol 3-phosphate + FAD <=> Glycerone phosphate + FADH2 (R00848, EC 1.1.5.3). Catalysed by glycerol-3-phosphate dehydrogenase: GPD2 (118257728).
- sn-Glycerol 3-phosphate <=> 1-Acyl-sn-glycerol 3-phosphate. sn-Glycerol 3-phosphate + Acyl-CoA <=> 1-Acyl-sn-glycerol 3-phosphate + CoA (R00851, EC 2.3.1.15). Catalysed by glycerol-3-phosphate O-acyltransferase 1/2: GPAM (118248698), GPAT2 (118260940); glycerol-3-phosphate O-acyltransferase 3/4: 118244463, 118246555, GPAT4 (118255992).
- D-Ribulose 5-phosphate <=> D-Xylulose 5-phosphate (R01529, EC 5.1.3.1). Catalysed by ribulose-phosphate 3-epimerase: RPE (118257720).
- 4-Hydroxy-3-polyprenylbenzoate <=> 3,4-Dihydroxy-5-polyprenylbenzoate. 4-Hydroxy-3-polyprenylbenzoate + 2 Reduced [2Fe-2S] ferredoxin + Oxygen + 2 H+ <=> 3,4-Dihydroxy-5-polyprenylbenzoate + 2 Oxidized [2Fe-2S] ferredoxin + H2O (R08770, EC 1.14.15.45). Catalysed by 4-hydroxy-3-polyprenylbenzoate 5-hydroxylase / 2-methoxy-6-polyprenylphenol 4-hydroxylase: COQ6 (118244850).
- 3,4-Dihydroxy-5-polyprenylbenzoate <=> 3-Methoxy-4-hydroxy-5-polyprenylbenzoate. 3,4-Dihydroxy-5-polyprenylbenzoate + S-Adenosyl-L-methionine <=> 3-Methoxy-4-hydroxy-5-polyprenylbenzoate + S-Adenosyl-L-homocysteine (R08771, EC 2.1.1.114). Catalysed by polyprenyldihydroxybenzoate methyltransferase / 3-demethylubiquinol 3-O-methyltransferase: COQ3 (118255528).
- 3-Methoxy-4-hydroxy-5-polyprenylbenzoate <=> 2-Polyprenyl-6-methoxyphenol. 3-Methoxy-4-hydroxy-5-polyprenylbenzoate <=> 2-Polyprenyl-6-methoxyphenol + CO2 (R08772, EC 4.1.1.130). Catalysed by 4-hydroxy-3-methoxy-5-polyprenylbenzoate decarboxylase: COQ4 (118252279).
- 2-Polyprenyl-6-methoxyphenol <=> 2-Polyprenyl-6-methoxy-1,4-benzoquinone. 2-Polyprenyl-6-methoxyphenol + Oxygen <=> 2-Polyprenyl-6-methoxy-1,4-benzoquinone + H2O (R08773, EC 1.14.13.-). Catalysed by 4-hydroxy-3-polyprenylbenzoate 5-hydroxylase / 2-methoxy-6-polyprenylphenol 4-hydroxylase: COQ6.
- 2-Polyprenyl-6-methoxy-1,4-benzoquinone <=> 2-Polyprenyl-3-methyl-6-methoxy-1,4-benzoquinone. 2-Polyprenyl-6-methoxy-1,4-benzoquinone + S-Adenosyl-L-methionine <=> 2-Polyprenyl-3-methyl-6-methoxy-1,4-benzoquinone + S-Adenosyl-L-homocysteine (R08774). Catalysed by 2-methoxy-6-polyprenyl-1,4-benzoquinol methylase: COQ5.
- 2-Polyprenyl-3-methyl-6-methoxy-1,4-benzoquinone <=> 2-Polyprenyl-3-methyl-5-hydroxy-6-methoxy-1,4-benzoquinone. 2-Polyprenyl-3-methyl-6-methoxy-1,4-benzoquinone + Reduced acceptor + Oxygen <=> 2-Polyprenyl-3-methyl-5-hydroxy-6-methoxy-1,4-benzoquinone + Acceptor + H2O (R08775, EC 1.14.13.-). Catalysed by 3-demethoxyubiquinol 3-hydroxylase: COQ7.
- 2-Polyprenyl-3-methyl-5-hydroxy-6-methoxy-1,4-benzoquinone <=> Ubiquinone. 2-Polyprenyl-3-methyl-5-hydroxy-6-methoxy-1,4-benzoquinone + S-Adenosyl-L-methionine <=> Ubiquinone + S-Adenosyl-L-homocysteine (R08781, EC 2.1.1.64). Catalysed by polyprenyldihydroxybenzoate methyltransferase / 3-demethylubiquinol 3-O-methyltransferase: COQ3.
- 2-Polyprenyl-3-methyl-6-methoxy-1,4-benzoquinone <=> 2-Polyprenyl-3-methyl-5-hydroxy-6-methoxy-1,4-benzoquinone. 2-Polyprenyl-3-methyl-6-methoxy-1,4-benzoquinone + NADH + Oxygen <=> 2-Polyprenyl-3-methyl-5-hydroxy-6-methoxy-1,4-benzoquinone + NAD+ + H2O (R13408, EC 1.14.13.253). Catalysed by 3-demethoxyubiquinone 3-hydroxylase (NADH): COQ7.
- D-Fructose 6-phosphate <=> D-Fructose 1,6-bisphosphate. ATP + D-Fructose 6-phosphate <=> ADP + D-Fructose 1,6-bisphosphate (R00756, EC 2.7.1.11). Catalysed by 6-phosphofructokinase 1: PFKL (118246914), PFKP (118256898).
- D-Fructose 1,6-bisphosphate <=> Glycerone phosphate + D-Glyceraldehyde 3-phosphate (R01068, EC 4.1.2.13). Catalysed by fructose-bisphosphate aldolase, class I: ALDOC (118255105), ALDOB (118257002), ALDOA (118261612).
- D-Glyceraldehyde 3-phosphate <=> Glycerone phosphate (R01015, EC 5.3.1.1). Catalysed by triosephosphate isomerase (TIM): TPI1 (118247552).
- D-Glyceraldehyde 3-phosphate <=> 3-Phospho-D-glyceroyl phosphate. D-Glyceraldehyde 3-phosphate + Orthophosphate + NAD+ <=> 3-Phospho-D-glyceroyl phosphate + NADH + H+ (R01061, EC 1.2.1.12). Catalysed by glyceraldehyde 3-phosphate dehydrogenase (phosphorylating): GAPDH (118260957); glyceraldehyde-3-phosphate dehydrogenase (phosphorylating), spermatogenic: 118261631.
- D-Glyceraldehyde 3-phosphate + D-Fructose 6-phosphate <=> D-Erythrose 4-phosphate + D-Xylulose 5-phosphate. D-Fructose 6-phosphate + D-Glyceraldehyde 3-phosphate <=> D-Erythrose 4-phosphate + D-Xylulose 5-phosphate (R01067, EC 2.2.1.1). Catalysed by transketolase: TKT (118253748).
- D-Glyceraldehyde 3-phosphate + Sedoheptulose 7-phosphate <=> D-Xylulose 5-phosphate + D-Ribose 5-phosphate. Sedoheptulose 7-phosphate + D-Glyceraldehyde 3-phosphate <=> D-Ribose 5-phosphate + D-Xylulose 5-phosphate (R01641, EC 2.2.1.1). Catalysed by transketolase: TKT.
- D-Ribose 5-phosphate <=> 5-Phospho-alpha-D-ribose 1-diphosphate. ATP + D-Ribose 5-phosphate <=> AMP + 5-Phospho-alpha-D-ribose 1-diphosphate (R01049, EC 2.7.6.1). Catalysed by ribose-phosphate pyrophosphokinase: PRPS1 (118245501), PRPS2 (118245694).
- D-Ribose 5-phosphate <=> D-Ribulose 5-phosphate (R01056, EC 5.3.1.6). Catalysed by ribose 5-phosphate isomerase A: RPIA (118248469).
- D-Glyceraldehyde 3-phosphate + Sedoheptulose 7-phosphate <=> D-Erythrose 4-phosphate + D-Fructose 6-phosphate. Sedoheptulose 7-phosphate + D-Glyceraldehyde 3-phosphate <=> D-Erythrose 4-phosphate + D-Fructose 6-phosphate (R08575, EC 2.2.1.2). Catalysed by transaldolase: TALDO1 (118244699).
- D-Fructose 6-phosphate <=> D-Fructose 1,6-bisphosphate. D-Fructose 1,6-bisphosphate + H2O <=> D-Fructose 6-phosphate + Orthophosphate (R00762, EC 3.1.3.11). Catalysed by fructose-1,6-bisphosphatase I: 118257379, 118257380.
- L-2-Aminoadipate <=> 2-Oxoadipate. L-2-Aminoadipate + 2-Oxoglutarate <=> 2-Oxoadipate + L-Glutamate (R01939, EC 2.6.1.39). Catalysed by kynurenine/2-aminoadipate aminotransferase: AADAT (118251035).
- 2-Oxoadipate <=> Glutaryl-CoA. 2-Oxoadipate + CoA + NAD+ <=> Glutaryl-CoA + CO2 + NADH + H+ (R01933, EC 1.2.1.-). Catalysed by dihydrolipoyl dehydrogenase: DLD; 2-oxoglutarate dehydrogenase E2 component (dihydrolipoamide succinyltransferase): DLST; 2-oxoadipate dehydrogenase E1 component: DHTKD1 (118249490).
